Amino sugar and nucleotide sugar metabolism in an organism or community that the file does not name
Subsystem of bin91.mdl (vicru93/Community-scale-metabolic-modelling-in-AD), a genome-scale metabolic model of an organism or community that the file does not name. It holds 7 reactions and 13 genes.
The model file names no subsystems; reactions are grouped by the subsystem or pathway that their identifiers have in BiGG, VMH, KEGG or MetaCyc, so a group may be only a fragment of its pathway.

- CDP-glucose → H2O + CDP-4-dehydro-6-deoxy-D-glucose in the cytosol. CDPglucose 4,6-hydro-lyase (EC 4.2.1.45), encoded by bin91.fa_assembly.RAST.CDS.1703 and bin91.fa_assembly.RAST.CDS.1703_mRNA.
- NADP + UDP-MurNAc ⇌ NADPH + H+ + UDP-N-acetylglucosamine enolpyruvate in the cytosol. UDP-N-acetylmuramate:NADP+ oxidoreductase (EC 1.1.1.158, 1.3.1.98), encoded by (bin91.fa_assembly.RAST.CDS.1791_mRNA and bin91.fa_assembly.RAST.CDS.1791) or bin91.fa_assembly.RAST.CDS.1791.
- Acetyl-CoA + D-Glucosamine1-phosphate → CoA + H+ + N-Acetyl-D-glucosamine1-phosphate in the cytosol. Acetyl-CoA:D-glucosamine-1-phosphate N-acetyltransferase (EC 2.3.1.157), encoded by bin91.fa_assembly.RAST.CDS.1571.
- UTP + N-Acetyl-D-glucosamine1-phosphate → PPi + UDP-N-acetylglucosamine in the cytosol. UTP:N-acetyl-alpha-D-glucosamine-1-phosphate uridylyltransferase (EC 2.7.7.23), encoded by bin91.fa_assembly.RAST.CDS.1571.
- UDP-N-acetylglucosamine + Phosphoenolpyruvate → Phosphate + UDP-N-acetylglucosamine enolpyruvate in the cytosol. Phosphoenolpyruvate:UDP-N-acetyl-D-glucosamine 1-carboxyvinyl-transferase (EC 2.5.1.7), encoded by bin91.fa_assembly.RAST.CDS.1790 and bin91.fa_assembly.RAST.CDS.672_mRNA and bin91.fa_assembly.RAST.CDS.1790_mRNA and bin91.fa_assembly.RAST.CDS.672.
- H2O + 2 NAD + UDP-N-acetylglucosamine ⇌ 2 NADH + 3 H+ + UDP-N-acetyl-D-glucosaminouronate in the cytosol. UDP-N-acetyl-D-glucosamine:NAD+ 6-oxidoreductase (EC 1.1.1.136), encoded by bin91.fa_assembly.RAST.CDS.364_mRNA and bin91.fa_assembly.RAST.CDS.364.
- D-Glucosamine1-phosphate ⇌ D-Glucosamine phosphate in the cytosol. D-Glucosamine 1-phosphate 1,6-phosphomutase (EC 5.4.2.10), encoded by bin91.fa_assembly.RAST.CDS.1572_mRNA and bin91.fa_assembly.RAST.CDS.1572.

Genes: bin91.fa_assembly.RAST.CDS.1703, bin91.fa_assembly.RAST.CDS.1703_mRNA, bin91.fa_assembly.RAST.CDS.1791_mRNA, bin91.fa_assembly.RAST.CDS.1791, bin91.fa_assembly.RAST.CDS.1790, bin91.fa_assembly.RAST.CDS.672_mRNA, bin91.fa_assembly.RAST.CDS.1790_mRNA, bin91.fa_assembly.RAST.CDS.672, bin91.fa_assembly.RAST.CDS.364_mRNA, bin91.fa_assembly.RAST.CDS.364, bin91.fa_assembly.RAST.CDS.1571, bin91.fa_assembly.RAST.CDS.1572_mRNA, bin91.fa_assembly.RAST.CDS.1572